# Mismatch repair - Novosphingobium sp. EMRT-2
KEGG pathway nor03430
Organism: Novosphingobium sp. EMRT-2 (Prokaryotes > Bacteria > Alphaproteobacteria > Novosphingobium)
Projected from a reference pathway through KEGG orthologs, so not all of it need apply to this organism.
Class: Genetic Information Processing > Replication and repair

DNA mismatch repair (MMR) is a highly conserved biological pathway that plays a key role in maintaining genomic stability. MMR corrects DNA mismatches generated during DNA replication, thereby preventing mutations from becoming permanent in dividing cells. MMR also suppresses homologous recombination and was recently shown to play a role in DNA damage signaling. Defects in MMR are associated with genome-wide instability, predisposition to certain types of cancer including HNPCC, resistance to certain chemotherapeutic agents, and abnormalities in meiosis and sterility in mammalian systems. The Escherichia coli MMR pathway has been extensively studied and is well characterized. In E. coli, the mismatch-activated MutS-MutL-ATP complex licenses MutH to incise the nearest unmethylated GATC sequence. UvrD and an exonuclease generate a gap. This gap is filled by pol III and DNA ligase. The GATC sites are then methylated by Dam. Several human MMR proteins have been identified based on their homology to E. coli MMR proteins. These include human homologs of MutS and MutL. Although E. coli MutS and MutL proteins are homodimers, human MutS and MutL homologs are heterodimers. The role of hemimethylated dGATC sites as a signal for strand discrimination is not conserved from E. coli to human. Human MMR is presumed to be nick-directed in vivo, and is thought to discriminate daughter and template strands using a strand-specific nick.

Genes:
mutS (FA702_10015): DNA mismatch repair protein MutS [K03555]
mutL (FA702_17340): DNA mismatch repair endonuclease MutL [K03572]
FA702_00695: DNA helicase II [K03657; EC 5.6.2.4]
FA702_13930: ATP-dependent helicase [K03657; EC 5.6.2.4]
FA702_11170: exodeoxyribonuclease VII large subunit [K03601; EC 3.1.11.6]
FA702_17145: exodeoxyribonuclease VII small subunit [K03602; EC 3.1.11.6]
recJ (FA702_17050): single-stranded-DNA-specific exonuclease RecJ [K07462; EC 3.1.-.-]
ssb (FA702_07795): single-stranded DNA-binding protein [K03111]
FA702_22190: single-stranded DNA-binding protein [K03111]
FA702_22410: single-stranded DNA-binding protein [K03111]
FA702_10560: single-stranded DNA-binding protein [K03111]
dnaE (FA702_03605): DNA polymerase III subunit alpha [K02337; EC 2.7.7.7]
FA702_00900: DNA polymerase III subunit beta [K02338; EC 2.7.7.7]
FA702_04315: DNA polymerase III subunit gamma/tau [K02343; EC 2.7.7.7]
FA702_08410: DNA polymerase III subunit delta [K02340; EC 2.7.7.7]
FA702_02100: DNA polymerase III subunit delta' [K02341; EC 2.7.7.7]
dnaQ (FA702_11390): DNA polymerase III subunit epsilon [K02342; EC 2.7.7.7]
FA702_14170: DNA polymerase III subunit chi [K02339; EC 2.7.7.7]
ligA (FA702_03765): NAD-dependent DNA ligase LigA [K01972; EC 6.5.1.2]
FA702_17975: DNA adenine methylase [K06223; EC 2.1.1.72]
FA702_01255: DNA adenine methylase [K06223; EC 2.1.1.72]
